A KEGG organism pathway
Organism: Methanochimaera problematica (Prokaryotes > Archaea > Methanobacteriota > Methanochimaera)
Genes are placed on KEGG's reference pathway by orthology. The organism may not use every step.
Only part of this genome's gene assignments is listed here. (part 2 of 4)

Reaction sequence 17:
(3) alpha-D-Glucosamine 1-phosphate <=> N-Acetyl-alpha-D-glucosamine 1-phosphate. Acetyl-CoA + alpha-D-Glucosamine 1-phosphate <=> CoA + N-Acetyl-alpha-D-glucosamine 1-phosphate (R05332, EC 2.3.1.157). Catalysed by UDP-N-acetylglucosamine diphosphorylase / glucose-1-phosphate thymidylyltransferase / UDP-N-acetylgalactosamine diphosphorylase / glucosamine-1-phosphate N-acetyltransferase / galactosamine-1-phosphate N-acetyltransferase: F1737_07770, F1737_07775.
(4) N-Acetyl-alpha-D-glucosamine 1-phosphate <=> UDP-N-acetyl-alpha-D-glucosamine. UTP + N-Acetyl-alpha-D-glucosamine 1-phosphate <=> Diphosphate + UDP-N-acetyl-alpha-D-glucosamine (R00416, EC 2.7.7.23). Catalysed by UDP-N-acetylglucosamine diphosphorylase / glucose-1-phosphate thymidylyltransferase / UDP-N-acetylgalactosamine diphosphorylase / glucosamine-1-phosphate N-acetyltransferase / galactosamine-1-phosphate N-acetyltransferase: F1737_07770, F1737_07775.

Reaction sequence 18:
(1) 5-(2-Hydroxyethyl)-4-methylthiazole <=> 4-Methyl-5-(2-phosphooxyethyl)thiazole. ATP + 5-(2-Hydroxyethyl)-4-methylthiazole <=> ADP + 4-Methyl-5-(2-phosphooxyethyl)thiazole (R04448, EC 2.7.1.50). Catalysed by hydroxyethylthiazole kinase: thiM (F1737_10650).
(2) New starting compound: 4-Amino-5-hydroxymethyl-2-methylpyrimidine <=> 4-Amino-2-methyl-5-(phosphooxymethyl)pyrimidine. ATP + 4-Amino-5-hydroxymethyl-2-methylpyrimidine <=> ADP + 4-Amino-2-methyl-5-(phosphooxymethyl)pyrimidine (R03471, EC 2.7.1.49). Catalysed by hydroxymethylpyrimidine/phosphomethylpyrimidine kinase: thiD.
(3) 4-Amino-2-methyl-5-(phosphooxymethyl)pyrimidine <=> 4-Amino-5-hydroxymethyl-2-methylpyrimidine diphosphate. Reaction R04509 (thiD), as in step 4 of reaction sequence 13.
(4) 4-Amino-5-hydroxymethyl-2-methylpyrimidine diphosphate + 4-Methyl-5-(2-phosphooxyethyl)thiazole <=> Thiamin monophosphate. 4-Amino-5-hydroxymethyl-2-methylpyrimidine diphosphate + 4-Methyl-5-(2-phosphooxyethyl)thiazole <=> Diphosphate + Thiamin monophosphate (R03223, EC 2.5.1.3). Catalysed by thiamine-phosphate pyrophosphorylase: thiE.

Reaction sequence 19:
(1) Dimethylallyl diphosphate + Isopentenyl diphosphate <=> Geranyl diphosphate. Dimethylallyl diphosphate + Isopentenyl diphosphate <=> Diphosphate + Geranyl diphosphate (R01658, EC 2.5.1.1). Catalysed by geranylgeranyl diphosphate synthase, type I: F1737_07215.
(2) Geranyl diphosphate + Isopentenyl diphosphate <=> trans,trans-Farnesyl diphosphate. Geranyl diphosphate + Isopentenyl diphosphate <=> Diphosphate + trans,trans-Farnesyl diphosphate (R02003, EC 2.5.1.10). Catalysed by geranylgeranyl diphosphate synthase, type I: F1737_07215.
(3) trans,trans-Farnesyl diphosphate + Isopentenyl diphosphate <=> Geranylgeranyl diphosphate. trans,trans-Farnesyl diphosphate + Isopentenyl diphosphate <=> Diphosphate + Geranylgeranyl diphosphate (R02061, EC 2.5.1.29). Catalysed by geranylgeranyl diphosphate synthase, type I: F1737_07215.

Reaction sequence 20:
(1) alpha-D-Glucose <=> alpha-D-Glucose 6-phosphate. ATP + alpha-D-Glucose <=> ADP + alpha-D-Glucose 6-phosphate (R01786, EC 2.7.1.2). Catalysed by glucokinase: F1737_05225.
(2) alpha-D-Glucose 6-phosphate <=> D-Glucose 1-phosphate. D-Glucose 1-phosphate <=> alpha-D-Glucose 6-phosphate (R00959, EC 5.4.2.2). Catalysed by phosphomannomutase / phosphoglucomutase: glmM (F1737_03065).
(3) D-Glucose 1-phosphate <=> UDP-glucose. UTP + D-Glucose 1-phosphate <=> Diphosphate + UDP-glucose (R00289, EC 2.7.7.9). Catalysed by UTP--glucose-1-phosphate uridylyltransferase: galU (F1737_01005).

Reaction sequence 21:
(1) D-Fructose 6-phosphate <=> D-arabino-Hex-3-ulose 6-phosphate. D-arabino-Hex-3-ulose 6-phosphate <=> D-Fructose 6-phosphate (R05339, EC 5.3.1.27). Catalysed by 6-phospho-3-hexuloisomerase: hxlB (F1737_05215), hxlB (F1737_10235); 3-hexulose-6-phosphate synthase / 6-phospho-3-hexuloisomerase: F1737_07655.
(2) D-arabino-Hex-3-ulose 6-phosphate <=> D-Ribulose 5-phosphate. D-Ribulose 5-phosphate + Formaldehyde <=> D-arabino-Hex-3-ulose 6-phosphate (R05338, EC 4.1.2.43). Catalysed by bifunctional enzyme Fae/Hps: F1737_07005; 3-hexulose-6-phosphate synthase / 6-phospho-3-hexuloisomerase: F1737_07655.
(3) D-Ribulose 5-phosphate <=> D-Ribose 5-phosphate. D-Ribose 5-phosphate <=> D-Ribulose 5-phosphate (R01056, EC 5.3.1.6). Catalysed by ribose 5-phosphate isomerase A: rpiA (F1737_07190).

Reaction sequence 22 (genes listed for only part of it):
(1) Pyruvate + Thiamin diphosphate => 2-(alpha-Hydroxyethyl)thiamine diphosphate. Pyruvate + Thiamin diphosphate <=> 2-(alpha-Hydroxyethyl)thiamine diphosphate + CO2 (R00014, EC 2.2.1.6). Catalysed by acetolactate synthase I/II/III large subunit: F1737_03675, ilvB; acetolactate synthase I/III small subunit: ilvN.
(2) 2-(alpha-Hydroxyethyl)thiamine diphosphate + Enzyme N6-(lipoyl)lysine => [Dihydrolipoyllysine-residue acetyltransferase] S-acetyldihydrolipoyllysine + Thiamin diphosphate. Reaction R03270.
(3) [Dihydrolipoyllysine-residue acetyltransferase] S-acetyldihydrolipoyllysine => Acetyl-CoA + Enzyme N6-(dihydrolipoyl)lysine. Reaction R02569.
Alternative to steps 1-3: Pyruvate <=> Acetyl-CoA. Pyruvate + CoA + NAD+ <=> Acetyl-CoA + CO2 + NADH + H+ (R00209, EC 1.2.1.104). Catalysed by dihydrolipoyl dehydrogenase: F1737_00415. Alternatively: Reaction R01196 (porA, F1737_00130, F1737_08370, F1737_00140, F1737_08355, F1737_00145, F1737_08360, F1737_01580, F1737_03695, F1737_01585, F1737_03690), as in step 1 of reaction sequence 6.
(4) Enzyme N6-(dihydrolipoyl)lysine <=> Enzyme N6-(lipoyl)lysine. Enzyme N6-(dihydrolipoyl)lysine + NAD+ <=> Enzyme N6-(lipoyl)lysine + NADH + H+ (R07618, EC 1.8.1.4). Catalysed by dihydrolipoyl dehydrogenase: F1737_00415.

Reaction sequence 23:
(1) Phosphatidylethanolamine <=> Phosphatidyl-N-methylethanolamine. S-Adenosyl-L-methionine + Phosphatidylethanolamine <=> S-Adenosyl-L-homocysteine + Phosphatidyl-N-methylethanolamine (R02056, EC 2.1.1.17). Catalysed by phosphatidylethanolamine/phosphatidyl-N-methylethanolamine N-methyltransferase: F1737_10775.
(2) Phosphatidyl-N-methylethanolamine <=> Phosphatidyl-N-dimethylethanolamine. S-Adenosyl-L-methionine + Phosphatidyl-N-methylethanolamine <=> S-Adenosyl-L-homocysteine + Phosphatidyl-N-dimethylethanolamine (R03424, EC 2.1.1.71). Catalysed by phosphatidylethanolamine/phosphatidyl-N-methylethanolamine N-methyltransferase: F1737_10775.
(3) Phosphatidyl-N-dimethylethanolamine <=> Phosphatidylcholine. S-Adenosyl-L-methionine + Phosphatidyl-N-dimethylethanolamine <=> S-Adenosyl-L-homocysteine + Phosphatidylcholine (R01320, EC 2.1.1.71). Catalysed by phosphatidylethanolamine/phosphatidyl-N-methylethanolamine N-methyltransferase: F1737_10775.

Reaction sequence 24:
(1) Carbamoyl phosphate + L-Ornithine <=> L-Citrulline. Carbamoyl phosphate + L-Ornithine <=> Orthophosphate + L-Citrulline (R01398, EC 2.1.3.3). Catalysed by ornithine carbamoyltransferase: argF (F1737_05280), argF (F1737_09280).
(2) L-Citrulline + L-Aspartate <=> N-(L-Arginino)succinate. ATP + L-Citrulline + L-Aspartate <=> AMP + Diphosphate + N-(L-Arginino)succinate (R01954, EC 6.3.4.5). Catalysed by argininosuccinate synthase: F1737_05195.
(3) N-(L-Arginino)succinate <=> L-Arginine + Fumarate. N-(L-Arginino)succinate <=> Fumarate + L-Arginine (R01086, EC 4.3.2.1). Catalysed by argininosuccinate lyase: argH (F1737_01520).

Reaction sequence 25:
(1) D-Fructose 6-phosphate <=> D-Mannose 6-phosphate. D-Mannose 6-phosphate <=> D-Fructose 6-phosphate (R00772, EC 5.3.1.8). Catalysed by mannose-1-phosphate guanylyltransferase / mannose-6-phosphate isomerase: F1737_06890.
(2) D-Mannose 6-phosphate <=> D-Mannose 1-phosphate (R01818, EC 5.4.2.8). Catalysed by phosphomannomutase / phosphoglucomutase: glmM.
(3) D-Mannose 1-phosphate <=> GDP-mannose. GTP + D-Mannose 1-phosphate <=> Diphosphate + GDP-mannose (R00885, EC 2.7.7.13). Catalysed by mannose-1-phosphate guanylyltransferase: F1737_03260; mannose-1-phosphate guanylyltransferase / mannose-6-phosphate isomerase: F1737_06890.

Reaction sequence 26:
(1) UDP-N-acetyl-alpha-D-glucosamine <=> UDP-N-acetyl-D-mannosamine (R00420, EC 5.1.3.14). Catalysed by UDP-N-acetylglucosamine 2-epimerase (non-hydrolysing): F1737_01190, F1737_10790.
(2) UDP-N-acetyl-D-mannosamine <=> UDP-N-acetyl-D-mannosaminouronate. UDP-N-acetyl-D-mannosamine + 2 NAD+ + H2O <=> UDP-N-acetyl-D-mannosaminouronate + 2 NADH + 2 H+ (R03317, EC 1.1.1.336). Catalysed by UDP-N-acetyl-D-mannosaminuronic acid dehydrogenase: F1737_01130.

Reaction sequence 27 (genes listed for only part of it):
(1) Uroporphyrinogen III <=> Precorrin 2. 2 S-Adenosyl-L-methionine + Uroporphyrinogen III <=> 2 S-Adenosyl-L-homocysteine + Precorrin 2 (R03194, EC 2.1.1.107). Catalysed by uroporphyrin-III C-methyltransferase: cobA (F1737_03845).
(2) Precorrin 2 <=> Sirohydrochlorin. Precorrin 2 + NAD+ <=> Sirohydrochlorin + NADH + H+ (R03947, EC 1.3.1.76). Catalysed by precorrin-2 dehydrogenase: F1737_03870.
(3) Sirohydrochlorin <=> Cobalt-sirohydrochlorin. Sirohydrochlorin + Cobalt ion <=> Cobalt-sirohydrochlorin + 2 H+ (R05807, EC 4.99.1.3). Catalysed by sirohydrochlorin cobalto/nickelchelatase: cfbA (F1737_06060).
(4) Cobalt-sirohydrochlorin <=> Cobalt-factor III. Cobalt-sirohydrochlorin + S-Adenosyl-L-methionine <=> Cobalt-factor III + S-Adenosyl-L-homocysteine (R05808, EC 2.1.1.151). Catalysed by precorrin-2/cobalt-factor-2 C20-methyltransferase: F1737_03525.
(5) Cobalt-factor III <=> Cobalt-precorrin 4. S-Adenosyl-L-methionine + Cobalt-factor III + Reduced acceptor <=> S-Adenosyl-L-homocysteine + Cobalt-precorrin 4 + Acceptor (R11580, EC 2.1.1.272). Catalysed by precorrin-3B C17-methyltransferase / cobalt-factor III methyltransferase: cobJ (F1737_03540).
(6) Cobalt-precorrin 4 <=> Cobalt-precorrin 5A. Cobalt-precorrin 4 + S-Adenosyl-L-methionine <=> Cobalt-precorrin 5A + S-Adenosyl-L-homocysteine (R05810, EC 2.1.1.271). Catalysed by precorrin-4/cobalt-precorrin-4 C11-methyltransferase: F1737_03530.
(7) Cobalt-precorrin 5A <=> Cobalt-precorrin 5B. Cobalt-precorrin 5A + H2O <=> Cobalt-precorrin 5B + Acetaldehyde (R07772, EC 3.7.1.12). Catalysed by cobalt-precorrin 5A hydrolase: cbiG (F1737_03535).
(8) Cobalt-precorrin 5B <=> Cobalt-precorrin 6. Cobalt-precorrin 5B + S-Adenosyl-L-methionine <=> Cobalt-precorrin 6 + S-Adenosyl-L-homocysteine (R07773, EC 2.1.1.195). Catalysed by cobalt-precorrin-5B (C1)-methyltransferase: F1737_03550.
(9) Cobalt-precorrin 6 <=> Cobalt-dihydro-precorrin 6. Reaction R05812.
(10) Cobalt-dihydro-precorrin 6 <=> Cobalt-precorrin 7. Cobalt-dihydro-precorrin 6 + S-Adenosyl-L-methionine <=> Cobalt-precorrin 7 + S-Adenosyl-L-homocysteine + CO2 (R07774, EC 2.1.1.196). Catalysed by cobalt-precorrin-6B (C15)-methyltransferase: cbiT (F1737_03520).
(11) Cobalt-precorrin 7 <=> Cobalt-precorrin 8. Cobalt-precorrin 7 + S-Adenosyl-L-methionine <=> Cobalt-precorrin 8 + S-Adenosyl-L-homocysteine (R07775, EC 2.1.1.289). Catalysed by cobalt-precorrin-7 (C5)-methyltransferase: F1737_03555.
(12) Cobalt-precorrin 8 <=> Cobyrinate (R05814, EC 5.4.99.60). Catalysed by precorrin-8X/cobalt-precorrin-8 methylmutase: F1737_03545.
(13) Cobyrinate <=> Cob(II)yrinate a,c diamide. Cobyrinate + 2 L-Glutamine + 2 ATP + 2 H2O <=> Cob(II)yrinate a,c diamide + 2 L-Glutamate + 2 ADP + 2 Orthophosphate (R05815, EC 6.3.5.11). Catalysed by cobyrinic acid a,c-diamide synthase: F1737_03585.

Reaction sequence 28 (genes listed for only part of it):
(1) 5-Phospho-alpha-D-ribose 1-diphosphate + L-Glutamine <=> 5-Phosphoribosylamine. 5-Phosphoribosylamine + Diphosphate + L-Glutamate <=> L-Glutamine + 5-Phospho-alpha-D-ribose 1-diphosphate + H2O (R01072, EC 2.4.2.14). Catalysed by amidophosphoribosyltransferase: purF (F1737_00170).
(2) 5-Phosphoribosylamine <=> 5'-Phosphoribosylglycinamide. ATP + 5-Phosphoribosylamine + Glycine <=> ADP + Orthophosphate + 5'-Phosphoribosylglycinamide (R04144, EC 6.3.4.13). Catalysed by phosphoribosylamine---glycine ligase: purD (F1737_05285).
(3) 5'-Phosphoribosylglycinamide <=> 5'-Phosphoribosyl-N-formylglycinamide. 10-Formyltetrahydrofolate + 5'-Phosphoribosylglycinamide <=> Tetrahydrofolate + 5'-Phosphoribosyl-N-formylglycinamide (R04325, EC 2.1.2.2). Catalysed by phosphoribosylglycinamide formyltransferase 1: F1737_03205.
(4) 5'-Phosphoribosyl-N-formylglycinamide <=> 2-(Formamido)-N1-(5'-phosphoribosyl)acetamidine. ATP + 5'-Phosphoribosyl-N-formylglycinamide + L-Glutamine + H2O <=> ADP + Orthophosphate + 2-(Formamido)-N1-(5'-phosphoribosyl)acetamidine + L-Glutamate (R04463, EC 6.3.5.3). Catalysed by phosphoribosylformylglycinamidine synthase subunit PurS: purS (F1737_07490); phosphoribosylformylglycinamidine synthase subunit PurQ / glutaminase: purQ (F1737_07485); phosphoribosylformylglycinamidine synthase subunit PurL: purL (F1737_08285).
(5) 2-(Formamido)-N1-(5'-phosphoribosyl)acetamidine <=> Aminoimidazole ribotide. ATP + 2-(Formamido)-N1-(5'-phosphoribosyl)acetamidine <=> ADP + Orthophosphate + Aminoimidazole ribotide (R04208, EC 6.3.3.1). Catalysed by phosphoribosylformylglycinamidine cyclo-ligase: F1737_00205.
(6) Aminoimidazole ribotide <=> 5-Carboxyamino-1-(5-phospho-D-ribosyl)imidazole. Reaction R07404.
(7) 5-Carboxyamino-1-(5-phospho-D-ribosyl)imidazole <=> 1-(5-Phospho-D-ribosyl)-5-amino-4-imidazolecarboxylate (R07405, EC 5.4.99.18). Catalysed by 5-(carboxyamino)imidazole ribonucleotide mutase: purE (F1737_09465).
(8) 1-(5-Phospho-D-ribosyl)-5-amino-4-imidazolecarboxylate <=> 1-(5'-Phosphoribosyl)-5-amino-4-(N-succinocarboxamide)-imidazole. ATP + 1-(5-Phospho-D-ribosyl)-5-amino-4-imidazolecarboxylate + L-Aspartate <=> ADP + Orthophosphate + 1-(5'-Phosphoribosyl)-5-amino-4-(N-succinocarboxamide)-imidazole (R04591, EC 6.3.2.6). Catalysed by phosphoribosylaminoimidazole-succinocarboxamide synthase: F1737_00010, F1737_07495.
(9) 1-(5'-Phosphoribosyl)-5-amino-4-(N-succinocarboxamide)-imidazole <=> 1-(5'-Phosphoribosyl)-5-amino-4-imidazolecarboxamide. 1-(5'-Phosphoribosyl)-5-amino-4-(N-succinocarboxamide)-imidazole <=> Fumarate + 1-(5'-Phosphoribosyl)-5-amino-4-imidazolecarboxamide (R04559, EC 4.3.2.2). Catalysed by adenylosuccinate lyase: F1737_02835.
(10) 1-(5'-Phosphoribosyl)-5-amino-4-imidazolecarboxamide <=> 1-(5'-Phosphoribosyl)-5-formamido-4-imidazolecarboxamide. 10-Formyltetrahydrofolate + 1-(5'-Phosphoribosyl)-5-amino-4-imidazolecarboxamide <=> Tetrahydrofolate + 1-(5'-Phosphoribosyl)-5-formamido-4-imidazolecarboxamide (R04560, EC 2.1.2.3). Catalysed by phosphoribosylaminoimidazolecarboxamide formyltransferase / IMP cyclohydrolase: purH (F1737_07695).
(11) 1-(5'-Phosphoribosyl)-5-formamido-4-imidazolecarboxamide <=> IMP. IMP + H2O <=> 1-(5'-Phosphoribosyl)-5-formamido-4-imidazolecarboxamide (R01127, EC 3.5.4.10). Catalysed by phosphoribosylaminoimidazolecarboxamide formyltransferase / IMP cyclohydrolase: purH.

Reaction sequence 29 (genes listed for only part of it):
(1) 5-Phospho-alpha-D-ribose 1-diphosphate <=> 1-(5-Phospho-D-ribosyl)-ATP. 1-(5-Phospho-D-ribosyl)-ATP + Diphosphate <=> ATP + 5-Phospho-alpha-D-ribose 1-diphosphate (R01071, EC 2.4.2.17). Catalysed by ATP phosphoribosyltransferase: F1737_01615.
(2) 1-(5-Phospho-D-ribosyl)-ATP <=> Phosphoribosyl-AMP. 1-(5-Phospho-D-ribosyl)-ATP + H2O <=> Phosphoribosyl-AMP + Diphosphate (R04035, EC 3.6.1.31). Catalysed by phosphoribosyl-ATP pyrophosphohydrolase: hisE (F1737_01360).
(3) Phosphoribosyl-AMP <=> 5-(5-Phospho-D-ribosylaminoformimino)-1-(5-phosphoribosyl)-imidazole-4-carboxamide. Phosphoribosyl-AMP + H2O <=> 5-(5-Phospho-D-ribosylaminoformimino)-1-(5-phosphoribosyl)-imidazole-4-carboxamide (R04037, EC 3.5.4.19). Catalysed by phosphoribosyl-AMP cyclohydrolase: hisI (F1737_03310).
(4) 5-(5-Phospho-D-ribosylaminoformimino)-1-(5-phosphoribosyl)-imidazole-4-carboxamide <=> N-(5'-Phospho-D-1'-ribulosylformimino)-5-amino-1-(5''-phospho-D-ribosyl)-4-imidazolecarboxamide (R04640, EC 5.3.1.16). Catalysed by phosphoribosylformimino-5-aminoimidazole carboxamide ribotide isomerase: F1737_01325, F1737_01620.
(5) N-(5'-Phospho-D-1'-ribulosylformimino)-5-amino-1-(5''-phospho-D-ribosyl)-4-imidazolecarboxamide <=> D-erythro-1-(Imidazol-4-yl)glycerol 3-phosphate. N-(5'-Phospho-D-1'-ribulosylformimino)-5-amino-1-(5''-phospho-D-ribosyl)-4-imidazolecarboxamide + L-Glutamine <=> D-erythro-1-(Imidazol-4-yl)glycerol 3-phosphate + 1-(5'-Phosphoribosyl)-5-amino-4-imidazolecarboxamide + L-Glutamate (R04558, EC 4.3.2.10). Catalysed by imidazole glycerol-phosphate synthase subunit HisF: hisF (F1737_00515); imidazole glycerol-phosphate synthase subunit HisH: hisH (F1737_03950).
(6) D-erythro-1-(Imidazol-4-yl)glycerol 3-phosphate <=> 3-(Imidazol-4-yl)-2-oxopropyl phosphate. D-erythro-1-(Imidazol-4-yl)glycerol 3-phosphate <=> 3-(Imidazol-4-yl)-2-oxopropyl phosphate + H2O (R03457, EC 4.2.1.19). Catalysed by imidazoleglycerol-phosphate dehydratase: hisB (F1737_01625).
(7) 3-(Imidazol-4-yl)-2-oxopropyl phosphate <=> L-Histidinol phosphate. L-Histidinol phosphate + 2-Oxoglutarate <=> 3-(Imidazol-4-yl)-2-oxopropyl phosphate + L-Glutamate (R03243, EC 2.6.1.9). Catalysed by histidinol-phosphate aminotransferase: F1737_01085.
(8) L-Histidinol phosphate <=> L-Histidinol. Reaction R03013.
(9) L-Histidinol <=> L-Histidinal. L-Histidinol + NAD+ <=> L-Histidinal + NADH + H+ (R03012, EC 1.1.1.23). Catalysed by histidinol dehydrogenase: hisD (F1737_01015).
(10) L-Histidinal <=> L-Histidine. L-Histidinal + H2O + NAD+ <=> L-Histidine + NADH + H+ (R01163, EC 1.1.1.23). Catalysed by histidinol dehydrogenase: hisD.

Reaction sequence 30 (genes listed for only part of it):
(1) alpha-D-Glucose <=> alpha-D-Glucose 6-phosphate. Reaction R01786 (F1737_05225), as in step 1 of reaction sequence 20.
(2) alpha-D-Glucose 6-phosphate <=> D-Fructose 6-phosphate (R13199, EC 5.3.1.9). Catalysed by glucose-6-phosphate isomerase, archaeal: F1737_00435.
(3) D-Fructose 6-phosphate <=> D-Fructose 1,6-bisphosphate. Reaction R00756 or R05805.
(4) D-Fructose 1,6-bisphosphate <=> Glycerone phosphate + D-Glyceraldehyde 3-phosphate (R01068, EC 4.1.2.13). Catalysed by fructose-bisphosphate aldolase / 6-deoxy-5-ketofructose 1-phosphate synthase: F1737_04070; fructose-bisphosphate aldolase / 2-amino-3,7-dideoxy-D-threo-hept-6-ulosonate synthase: F1737_11240, F1737_11245.
(5) Glycerone phosphate <=> D-Glyceraldehyde 3-phosphate. D-Glyceraldehyde 3-phosphate <=> Glycerone phosphate (R01015, EC 5.3.1.1). Catalysed by triosephosphate isomerase (TIM): tpiA (F1737_02290).
(6) D-Glyceraldehyde 3-phosphate <=> 3-Phospho-D-glyceroyl phosphate. D-Glyceraldehyde 3-phosphate + Orthophosphate + NAD+ <=> 3-Phospho-D-glyceroyl phosphate + NADH + H+ (R01061, EC 1.2.1.59). Catalysed by glyceraldehyde-3-phosphate dehydrogenase (NAD(P)+) (phosphorylating): F1737_11180. Alternatively: D-Glyceraldehyde 3-phosphate + Orthophosphate + NADP+ <=> 3-Phospho-D-glyceroyl phosphate + NADPH + H+ (R01063, EC 1.2.1.59). Catalysed by glyceraldehyde-3-phosphate dehydrogenase (NAD(P)+) (phosphorylating): F1737_11180.
(7) 3-Phospho-D-glyceroyl phosphate <=> 3-Phospho-D-glycerate. ATP + 3-Phospho-D-glycerate <=> ADP + 3-Phospho-D-glyceroyl phosphate (R01512, EC 2.7.2.3). Catalysed by phosphoglycerate kinase: F1737_09700.
(8) 3-Phospho-D-glycerate <=> 2-Phospho-D-glycerate. 2-Phospho-D-glycerate <=> 3-Phospho-D-glycerate (R01518, EC 5.4.2.11, 5.4.2.12). Catalysed by 2,3-bisphosphoglycerate-dependent phosphoglycerate mutase: gpmA (F1737_10910); 2,3-bisphosphoglycerate-independent phosphoglycerate mutase: F1737_10670.
(9) 2-Phospho-D-glycerate <=> Phosphoenolpyruvate. 2-Phospho-D-glycerate <=> Phosphoenolpyruvate + H2O (R00658, EC 4.2.1.11). Catalysed by enolase 1/2/3: F1737_07725.
(10) Phosphoenolpyruvate <=> Pyruvate. Reaction R00200.

Reaction sequence 31 (genes listed for only part of it):
(1) L-Aspartate <=> 4-Phospho-L-aspartate. Reaction R00480 (F1737_00210), as in step 1 of reaction sequence 4.
(2) 4-Phospho-L-aspartate <=> L-Aspartate 4-semialdehyde. Reaction R02291 (asd), as in step 2 of reaction sequence 4.
(3) L-Aspartate 4-semialdehyde <=> (2S,4S)-4-Hydroxy-2,3,4,5-tetrahydrodipicolinate. Reaction R10147 (F1737_05770), as in step 3 of reaction sequence 4.
(4) (2S,4S)-4-Hydroxy-2,3,4,5-tetrahydrodipicolinate <=> 2,3,4,5-Tetrahydrodipicolinate. Reaction R04198 (F1737_05775), as in step 4 of reaction sequence 4. Alternatively: Reaction R04199 (F1737_05775), as in step 4 of reaction sequence 4.
(5) 2,3,4,5-Tetrahydrodipicolinate <=> N-Succinyl-2-L-amino-6-oxoheptanedioate. Reaction R04365.
(6) N-Succinyl-2-L-amino-6-oxoheptanedioate <=> N-Succinyl-LL-2,6-diaminoheptanedioate. N-Succinyl-LL-2,6-diaminoheptanedioate + 2-Oxoglutarate <=> N-Succinyl-2-L-amino-6-oxoheptanedioate + L-Glutamate (R04475, EC 2.6.1.17). Catalysed by acetylornithine/N-succinyldiaminopimelate aminotransferase: F1737_01080.
(7) N-Succinyl-LL-2,6-diaminoheptanedioate <=> LL-2,6-Diaminoheptanedioate. N-Succinyl-LL-2,6-diaminoheptanedioate + H2O <=> Succinate + LL-2,6-Diaminoheptanedioate (R02734, EC 3.5.1.18). Catalysed by succinyl-diaminopimelate desuccinylase: F1737_05725.
(8) LL-2,6-Diaminoheptanedioate <=> meso-2,6-Diaminoheptanedioate. Reaction R02735 (F1737_02925), as in step 6 of reaction sequence 4.
(9) meso-2,6-Diaminoheptanedioate <=> L-Lysine. Reaction R00451 (lysA), as in step 7 of reaction sequence 4.

Reaction sequence 32 (genes listed for only part of it):
(1) CO2 + D-Ribulose 1,5-bisphosphate <=> 3-Phospho-D-glycerate. D-Ribulose 1,5-bisphosphate + CO2 + H2O <=> 2 3-Phospho-D-glycerate (R00024, EC 4.1.1.39). Catalysed by ribulose-bisphosphate carboxylase large chain: F1737_02915.
(2) 3-Phospho-D-glycerate <=> 3-Phospho-D-glyceroyl phosphate. Reaction R01512 (F1737_09700), as in step 7 of reaction sequence 30.
(3) 3-Phospho-D-glyceroyl phosphate <=> D-Glyceraldehyde 3-phosphate. Reaction R01061 (F1737_11180), as in step 6 of reaction sequence 30. Alternatively: Reaction R01063 (F1737_11180), as in step 6 of reaction sequence 30.
(4) D-Glyceraldehyde 3-phosphate <=> Glycerone phosphate. Reaction R01015 (tpiA), as in step 5 of reaction sequence 30.
(5) D-Glyceraldehyde 3-phosphate + Glycerone phosphate <=> D-Fructose 1,6-bisphosphate. Reaction R01068 (F1737_04070, F1737_11240, F1737_11245), as in step 4 of reaction sequence 30.
(6) D-Fructose 1,6-bisphosphate <=> D-Fructose 6-phosphate. D-Fructose 1,6-bisphosphate + H2O <=> D-Fructose 6-phosphate + Orthophosphate (R00762, EC 3.1.3.11). Catalysed by fructose-1,6-bisphosphatase I: F1737_04800.
(7) D-Fructose 6-phosphate + D-Glyceraldehyde 3-phosphate <=> D-Erythrose 4-phosphate + D-Xylulose 5-phosphate. Reaction R01067.
(8) D-Erythrose 4-phosphate + Glycerone phosphate <=> Sedoheptulose 1,7-bisphosphate. Reaction R01829.
(9) From the product of step 7: D-Erythrose 4-phosphate + D-Fructose 6-phosphate <=> Sedoheptulose 7-phosphate + D-Glyceraldehyde 3-phosphate. Reaction R08575.
(10) From the product of step 8: Sedoheptulose 1,7-bisphosphate <=> Sedoheptulose 7-phosphate. Reaction R01845.
(11) Sedoheptulose 7-phosphate + D-Glyceraldehyde 3-phosphate <=> D-Ribose 5-phosphate + D-Xylulose 5-phosphate. Reaction R01641.
(12) D-Ribose 5-phosphate <=> D-Ribulose 5-phosphate. Reaction R01056 (rpiA), as in step 3 of reaction sequence 21.
(13) From the product of step 11: D-Xylulose 5-phosphate <=> D-Ribulose 5-phosphate. Reaction R01529.
(14) D-Ribulose 5-phosphate <=> D-Ribulose 1,5-bisphosphate. ATP + D-Ribulose 5-phosphate <=> ADP + D-Ribulose 1,5-bisphosphate (R01523, EC 2.7.1.19). Catalysed by phosphoribulokinase: F1737_07810.

Reaction sequence 33:
(1) ADP <=> dADP. dADP + Thioredoxin disulfide + H2O <=> Thioredoxin + ADP (R02017, EC 1.17.4.1). Catalysed by ribonucleoside-diphosphate reductase alpha chain: F1737_11340.
(2) dADP <=> dATP. ATP + dADP <=> ADP + dATP (R01137, EC 2.7.4.6). Catalysed by nucleoside-diphosphate kinase: F1737_02200.
(3) New starting compound: GDP <=> dGDP. dGDP + Thioredoxin disulfide + H2O <=> GDP + Thioredoxin (R02019, EC 1.17.4.1). Catalysed by ribonucleoside-diphosphate reductase alpha chain: F1737_11340.
(4) dGDP <=> dGTP. ATP + dGDP <=> ADP + dGTP (R01857, EC 2.7.4.6). Catalysed by nucleoside-diphosphate kinase: F1737_02200.
(5) New starting compound: CDP <=> dCDP. dCDP + Thioredoxin disulfide + H2O <=> Thioredoxin + CDP (R02024, EC 1.17.4.1). Catalysed by ribonucleoside-diphosphate reductase alpha chain: F1737_11340.
(6) dCDP <=> dCTP. ATP + dCDP <=> ADP + dCTP (R02326, EC 2.7.4.6). Catalysed by nucleoside-diphosphate kinase: F1737_02200.
(7) New starting compound: UDP <=> dUDP. dUDP + Thioredoxin disulfide + H2O <=> Thioredoxin + UDP (R02018, EC 1.17.4.1). Catalysed by ribonucleoside-diphosphate reductase alpha chain: F1737_11340.
(8) dUDP <=> dUTP. ATP + dUDP <=> ADP + dUTP (R02331, EC 2.7.4.6). Catalysed by nucleoside-diphosphate kinase: F1737_02200.

Reaction sequence 34 (genes listed for only part of it):
(1) Acetyl-CoA <=> Pyruvate. Reaction R01196 (porA, F1737_00130, F1737_08370, F1737_00140, F1737_08355, F1737_00145, F1737_08360, F1737_01580, F1737_03695, F1737_01585, F1737_03690), as in step 1 of reaction sequence 6.
(2) Pyruvate <=> Phosphoenolpyruvate. ATP + Pyruvate + H2O <=> AMP + Phosphoenolpyruvate + Orthophosphate (R00199, EC 2.7.9.2). Catalysed by pyruvate, water dikinase: ppsA (F1737_09310).
(3) Phosphoenolpyruvate <=> Oxaloacetate. Orthophosphate + Oxaloacetate <=> H2O + Phosphoenolpyruvate + CO2 (R00345, EC 4.1.1.31). Catalysed by phosphoenolpyruvate carboxylase: F1737_07405.
Alternative to steps 2-3: Pyruvate <=> Oxaloacetate. Reaction R00344 (F1737_04685, F1737_04690), as in step 2 of reaction sequence 6.
(4) Oxaloacetate <=> (S)-Malate. Reaction R00342 (F1737_02790, F1737_10220), as in step 3 of reaction sequence 6.
(5) (S)-Malate <=> Fumarate. Reaction R01082 (F1737_01565, F1737_01570), as in step 4 of reaction sequence 6.
(6) Fumarate <=> Succinate. Reaction R02164 or R00402.
(7) Succinate <=> Succinyl-CoA. Reaction R00405 (sucD, sucC), as in step 6 of reaction sequence 6.
(8) Succinyl-CoA <=> 2-Oxoglutarate. Reaction R01197 (F1737_01580, F1737_03695, F1737_01585, F1737_03690, F1737_01575, F1737_01590), as in step 7 of reaction sequence 6.
(9) 2-Oxoglutarate <=> Isocitrate. Reaction R00267.
(10) Isocitrate <=> cis-Aconitate. Reaction R01900.
(11) cis-Aconitate <=> Citrate. Reaction R01325.
(12) Citrate <=> (3S)-Citryl-CoA. Reaction R01322.
(13) (3S)-Citryl-CoA <=> Oxaloacetate + Acetyl-CoA. Reaction R00354.

Reaction sequence 35 (genes listed for only part of it):
(1) L-Glutamate <=> L-Glutamyl-tRNA(Glu). tRNA(Glu) + L-Glutamate + ATP <=> L-Glutamyl-tRNA(Glu) + Diphosphate + AMP (R05578, EC 6.1.1.17). Catalysed by glutamyl-tRNA synthetase: F1737_07210.
(2) L-Glutamyl-tRNA(Glu) <=> (S)-4-Amino-5-oxopentanoate. L-Glutamyl-tRNA(Glu) + NADPH + H+ <=> (S)-4-Amino-5-oxopentanoate + tRNA(Glu) + NADP+ (R04109, EC 1.2.1.70). Catalysed by glutamyl-tRNA reductase: F1737_03865.
(3) (S)-4-Amino-5-oxopentanoate <=> 5-Aminolevulinate. 5-Aminolevulinate <=> (S)-4-Amino-5-oxopentanoate (R02272, EC 5.4.3.8). Catalysed by glutamate-1-semialdehyde 2,1-aminomutase: hemL (F1737_03855).
(4) 5-Aminolevulinate <=> Porphobilinogen. 2 5-Aminolevulinate <=> Porphobilinogen + 2 H2O (R00036, EC 4.2.1.24). Catalysed by porphobilinogen synthase: hemB (F1737_03860).
(5) Porphobilinogen <=> Hydroxymethylbilane. 4 Porphobilinogen + H2O <=> Hydroxymethylbilane + 4 Ammonia (R00084, EC 2.5.1.61). Catalysed by hydroxymethylbilane synthase: hemC (F1737_03850).
(6) Hydroxymethylbilane <=> Uroporphyrinogen III. Hydroxymethylbilane <=> Uroporphyrinogen III + H2O (R03165, EC 4.2.1.75). Catalysed by uroporphyrinogen-III synthase: F1737_09205.
(7) Uroporphyrinogen III <=> Coproporphyrinogen III. Reaction R03197.
(8) Coproporphyrinogen III <=> Protoporphyrinogen IX. Reaction R03220 or R06895.
(9) Protoporphyrinogen IX <=> Protoporphyrin. Protoporphyrinogen IX + 3 Quinone <=> Protoporphyrin + 3 Hydroquinone (R09489, EC 1.3.5.3). Catalysed by menaquinone-dependent protoporphyrinogen oxidase: F1737_02850.
(10) Protoporphyrin <=> Heme. Reaction R00310.

Reaction sequence 36 (genes listed for only part of it):
(1) 3-Methyl-2-oxobutanoic acid <=> 2-Dehydropantoate. Reaction R01226.
(2) 2-Dehydropantoate <=> (R)-Pantoate. (R)-Pantoate + NADP+ <=> 2-Dehydropantoate + NADPH + H+ (R02472, EC 1.1.1.169). Catalysed by 2-dehydropantoate 2-reductase: F1737_02815, F1737_04875.
(3) (R)-Pantoate <=> (R)-4-Phosphopantoate. ATP + (R)-Pantoate <=> ADP + (R)-4-Phosphopantoate (R09378, EC 2.7.1.169). Catalysed by pantoate kinase: F1737_06130.
(4) (R)-4-Phosphopantoate <=> D-4'-Phosphopantothenate. ATP + (R)-4-Phosphopantoate + beta-Alanine <=> AMP + Diphosphate + D-4'-Phosphopantothenate (R09379, EC 6.3.2.36). Catalysed by 4-phosphopantoate---beta-alanine ligase: F1737_06125.
(5) D-4'-Phosphopantothenate <=> (R)-4'-Phosphopantothenoyl-L-cysteine. CTP + D-4'-Phosphopantothenate + L-Cysteine <=> CMP + Diphosphate + (R)-4'-Phosphopantothenoyl-L-cysteine (R04231, EC 6.3.2.5). Catalysed by phosphopantothenoylcysteine decarboxylase / phosphopantothenate---cysteine ligase: coaBC (F1737_06135).
(6) (R)-4'-Phosphopantothenoyl-L-cysteine <=> Pantetheine 4'-phosphate. (R)-4'-Phosphopantothenoyl-L-cysteine <=> Pantetheine 4'-phosphate + CO2 (R03269, EC 4.1.1.36). Catalysed by phosphopantothenoylcysteine decarboxylase / phosphopantothenate---cysteine ligase: coaBC.
(7) Pantetheine 4'-phosphate <=> Dephospho-CoA. ATP + Pantetheine 4'-phosphate <=> Diphosphate + Dephospho-CoA (R03035, EC 2.7.7.3). Catalysed by pantetheine-phosphate adenylyltransferase: F1737_06720.
(8) Dephospho-CoA <=> CoA. GTP + Dephospho-CoA <=> GDP + CoA (R12608, EC 2.7.1.237). Catalysed by GTP-dependent dephospho-CoA kinase: F1737_10535.

Reaction sequence 37:
(1) L-Glutamine <=> Carbamoyl phosphate. 2 ATP + L-Glutamine + HCO3- + H2O <=> 2 ADP + Orthophosphate + L-Glutamate + Carbamoyl phosphate (R00575, EC 6.3.5.5). Catalysed by carbamoyl-phosphate synthase large subunit: carB (F1737_05240); carbamoyl-phosphate synthase small subunit: carA (F1737_05235).
(2) Carbamoyl phosphate <=> N-Carbamoyl-L-aspartate. Carbamoyl phosphate + L-Aspartate <=> Orthophosphate + N-Carbamoyl-L-aspartate (R01397, EC 2.1.3.2). Catalysed by aspartate carbamoyltransferase catalytic subunit: pyrB (F1737_06705).
(3) N-Carbamoyl-L-aspartate <=> (S)-Dihydroorotate. (S)-Dihydroorotate + H2O <=> N-Carbamoyl-L-aspartate (R01993, EC 3.5.2.3). Catalysed by dihydroorotase: F1737_04435.

The pathway described above: Metabolic pathways - Methanochimaera problematica
KEGG pathway mefw01100
